Pathway: Pyrimidine metabolism - Devosia sp. MC521
KEGG pathway devo00240
Organism: Devosia sp. MC521 (Prokaryotes > Bacteria > Alphaproteobacteria > Devosia)
Genes are placed on KEGG's reference pathway by orthology. The organism may not use every step.
Class: Metabolism > Nucleotide metabolism

[Pyrimidine deoxyribonucleotide biosynthesis, UDP => dTTP (module M00938, complete in this genome)]
Step 1: UDP => dUDP. dUDP + Thioredoxin disulfide + H2O <=> Thioredoxin + UDP (R02018, EC 1.17.4.1). Catalysed by ribonucleoside-diphosphate reductase alpha chain: H4N61_08865, nrdE (H4N61_09610); ribonucleoside-diphosphate reductase beta chain: nrdF (H4N61_09605).
Step 2: dUDP <=> dUTP. ATP + dUDP <=> ADP + dUTP (R02331, EC 2.7.4.6). Catalysed by nucleoside-diphosphate kinase: ndk (H4N61_04880).
Step 3: dUTP => dUMP. dUTP + H2O <=> dUMP + Diphosphate (R02100, EC 3.6.1.23). Catalysed by dUTP diphosphatase: dut (H4N61_18230).
Step 4: dUMP => dTMP. dUMP + 5,10-Methylenetetrahydrofolate <=> Dihydrofolate + dTMP (R02101, EC 2.1.1.45). Catalysed by thymidylate synthase: H4N61_11745.
Step 5: dTMP => dTDP. ATP + dTMP <=> ADP + dTDP (R02094, EC 2.7.4.9). Catalysed by dTMP kinase: H4N61_07995.
Step 6: dTDP <=> dTTP. ATP + dTDP <=> ADP + dTTP (R02093, EC 2.7.4.6). Catalysed by nucleoside-diphosphate kinase: ndk.

[Pyrimidine ribonucleotide biosynthesis, UMP => UDP/UTP,CDP/CTP (module M00052, complete in this genome)]
Step 1: UMP <=> UDP. ATP + UMP <=> ADP + UDP (R00158, EC 2.7.4.22). Catalysed by uridylate kinase: H4N61_07715.
Step 2: UDP <=> UTP. ATP + UDP <=> ADP + UTP (R00156, EC 2.7.4.6). Catalysed by nucleoside-diphosphate kinase: ndk.
Step 3: UTP => CTP. ATP + UTP + Ammonia <=> ADP + Orthophosphate + CTP (R00571, EC 6.3.4.2). Catalysed by CTP synthase: H4N61_07930. Alternatively: ATP + UTP + L-Glutamine + H2O <=> ADP + Orthophosphate + CTP + L-Glutamate (R00573, EC 6.3.4.2). Catalysed by CTP synthase: H4N61_07930.
Step 4: CTP <=> CDP. ATP + CDP <=> ADP + CTP (R00570, EC 2.7.4.6). Catalysed by nucleoside-diphosphate kinase: ndk.

[Deoxyribonucleotide biosynthesis, ADP/GDP/CDP/UDP => dATP/dGTP/dCTP/dUTP (module M00053, complete in this genome)]
Step 1: ADP => dADP. dADP + Thioredoxin disulfide + H2O <=> Thioredoxin + ADP (R02017, EC 1.17.4.1). Catalysed by ribonucleoside-diphosphate reductase alpha chain: H4N61_08865, nrdE; ribonucleoside-diphosphate reductase beta chain: nrdF.
Step 2: dADP => dATP. ATP + dADP <=> ADP + dATP (R01137, EC 2.7.4.6). Catalysed by nucleoside-diphosphate kinase: ndk.
Step 3: New starting compound: GDP => dGDP. dGDP + Thioredoxin disulfide + H2O <=> GDP + Thioredoxin (R02019, EC 1.17.4.1). Catalysed by ribonucleoside-diphosphate reductase alpha chain: H4N61_08865, nrdE; ribonucleoside-diphosphate reductase beta chain: nrdF.
Step 4: dGDP => dGTP. ATP + dGDP <=> ADP + dGTP (R01857, EC 2.7.4.6). Catalysed by nucleoside-diphosphate kinase: ndk.
Step 5: New starting compound: CDP => dCDP. dCDP + Thioredoxin disulfide + H2O <=> Thioredoxin + CDP (R02024, EC 1.17.4.1). Catalysed by ribonucleoside-diphosphate reductase alpha chain: H4N61_08865, nrdE; ribonucleoside-diphosphate reductase beta chain: nrdF.
Step 6: dCDP <=> dCTP. ATP + dCDP <=> ADP + dCTP (R02326, EC 2.7.4.6). Catalysed by nucleoside-diphosphate kinase: ndk.
Step 7: New starting compound: UDP => dUDP. Reaction R02018 (H4N61_08865, nrdE, nrdF), as in step 1 of module M00938.
Step 8: dUDP <=> dUTP. Reaction R02331 (ndk), as in step 2 of module M00938.

[De novo pyrimidine biosynthesis, glutamine (+ PRPP) => UMP (module M00051, partly present)]
Step 1: L-Glutamine => Carbamoyl phosphate. 2 ATP + L-Glutamine + HCO3- + H2O <=> 2 ADP + Orthophosphate + L-Glutamate + Carbamoyl phosphate (R00575, EC 6.3.5.5). Catalysed by carbamoyl-phosphate synthase large subunit: carB (H4N61_12525); carbamoyl-phosphate synthase small subunit: carA (H4N61_12405).
Step 2: Carbamoyl phosphate => N-Carbamoyl-L-aspartate. Carbamoyl phosphate + L-Aspartate <=> Orthophosphate + N-Carbamoyl-L-aspartate (R01397, EC 2.1.3.2). Catalysed by aspartate carbamoyltransferase catalytic subunit: H4N61_08395.
Step 3: N-Carbamoyl-L-aspartate <=> (S)-Dihydroorotate. (S)-Dihydroorotate + H2O <=> N-Carbamoyl-L-aspartate (R01993, EC 3.5.2.3). Catalysed by dihydroorotase: H4N61_02655, pyrC (H4N61_08400).
Step 4: (S)-Dihydroorotate <=> Orotate. (S)-Dihydroorotate + Quinone <=> Orotate + Hydroquinone (R01868, EC 1.3.5.2). Catalysed by dihydroorotate dehydrogenase: H4N61_01320.
Step 5: Orotate + 5-Phospho-alpha-D-ribose 1-diphosphate <=> Orotidine 5'-phosphate. Orotidine 5'-phosphate + Diphosphate <=> Orotate + 5-Phospho-alpha-D-ribose 1-diphosphate (R01870, EC 2.4.2.10). Catalysed by orotate phosphoribosyltransferase: H4N61_05845.
Step 6: Orotidine 5'-phosphate => UMP. Orotidine 5'-phosphate <=> UMP + CO2 (R00965, EC 4.1.1.23). Catalysed by orotidine-5'-phosphate decarboxylase: pyrF (H4N61_17420).

[Pyrimidine degradation, uracil => beta-alanine, thymine => 3-aminoisobutanoate (module M00046, partly present)]
Step 1: Uracil <=> 5,6-Dihydrouracil. Reaction R00978 or R00977. No gene is listed for this step.
Step 2: 5,6-Dihydrouracil <=> 3-Ureidopropionate. 5,6-Dihydrouracil + H2O <=> 3-Ureidopropionate (R02269, EC 3.5.2.2). Catalysed by dihydropyrimidinase: hydA (H4N61_00350).
Step 3: 3-Ureidopropionate => beta-Alanine. 3-Ureidopropionate + H2O <=> beta-Alanine + CO2 + Ammonia (R00905, EC 3.5.1.6). Catalysed by beta-ureidopropionase / N-carbamoyl-L-amino-acid hydrolase: H4N61_00360, H4N61_05715.
Step 4: New starting compound: Thymine <=> (R)-5,6-Dihydrothymine. Reaction R01415 or R11026. No gene is listed for this step.
Step 5: (R)-5,6-Dihydrothymine <=> (R)-3-Ureidoisobutyrate. (R)-5,6-Dihydrothymine + H2O <=> (R)-3-Ureidoisobutyrate (R03055, EC 3.5.2.2). Catalysed by dihydropyrimidinase: hydA.
Step 6: (R)-3-Ureidoisobutyrate => (R)-3-Amino-2-methylpropanoate. (R)-3-Ureidoisobutyrate + H2O <=> (R)-3-Amino-2-methylpropanoate + CO2 + Ammonia (R04666, EC 3.5.1.6). Catalysed by beta-ureidopropionase / N-carbamoyl-L-amino-acid hydrolase: H4N61_00360, H4N61_05715.

[Further reactions]
* Uracil => (Z)-3-Ureidoacrylate peracid. Uracil + Reduced FMN + Oxygen <=> (Z)-3-Ureidoacrylate peracid + FMN (R09936, EC 1.14.99.46). Catalysed by flavin reductase: H4N61_05345.
* 3-Oxopropanoate => 3-Hydroxypropanoate. 3-Hydroxypropanoate + NADP+ <=> 3-Oxopropanoate + NADPH + H+ (R09289, EC 1.1.1.-). Catalysed by 3-hydroxy acid dehydrogenase / malonic semialdehyde reductase: H4N61_13560.
* Uracil => UMP. UMP + Diphosphate <=> Uracil + 5-Phospho-alpha-D-ribose 1-diphosphate (R00966, EC 2.4.2.9). Catalysed by uracil phosphoribosyltransferase: upp (H4N61_01475).
* UMP => Uridine. UMP + H2O <=> Uridine + Orthophosphate (R00963, EC 3.1.3.5). Catalysed by 5'/3'-nucleotidase: surE (H4N61_06860); 5'-nucleotidase / UDP-sugar diphosphatase: H4N61_13205.
* Uracil <=> Pseudouridine 5'-phosphate. Uracil + D-Ribose 5-phosphate <=> Pseudouridine 5'-phosphate + H2O (R01055, EC 4.2.1.70). Catalysed by pseudouridylate synthase: H4N61_16025.
* dUMP => dUDP. ATP + dUMP <=> ADP + dUDP (R02098, EC 2.7.4.9). Catalysed by dTMP kinase: H4N61_07995.
* dUMP => Deoxyuridine. dUMP + H2O <=> Deoxyuridine + Orthophosphate (R02102, EC 3.1.3.5, 3.1.3.89). Catalysed by 5'/3'-nucleotidase: surE; 5'-nucleotidase: H4N61_02645; 5'-nucleotidase / UDP-sugar diphosphatase: H4N61_13205.
* Deoxyuridine => dUMP. ATP + Deoxyuridine <=> ADP + dUMP (R02099, EC 2.7.1.21). Catalysed by thymidine kinase: H4N61_12620.
* Deoxyuridine <=> Uracil. Deoxyuridine + Orthophosphate <=> Uracil + 2-Deoxy-D-ribose 1-phosphate (R02484, EC 2.4.2.4). Catalysed by thymidine phosphorylase: deoA (H4N61_01465).
* dTMP => Thymidine. dTMP + H2O <=> Thymidine + Orthophosphate (R01569, EC 3.1.3.5, 3.1.3.89). Catalysed by 5'/3'-nucleotidase: surE; 5'-nucleotidase: H4N61_02645; 5'-nucleotidase / UDP-sugar diphosphatase: H4N61_13205.
* Thymidine => dTMP. ATP + Thymidine <=> ADP + dTMP (R01567, EC 2.7.1.21). Catalysed by thymidine kinase: H4N61_12620.
* Thymidine <=> Thymine + 2-Deoxy-D-ribose 1-phosphate. Thymidine + Orthophosphate <=> Thymine + 2-Deoxy-D-ribose 1-phosphate (R01570, EC 2.4.2.4). Catalysed by thymidine phosphorylase: deoA.
* dTTP => dTMP. dTTP + H2O <=> dTMP + Diphosphate (R11323, EC 3.6.1.9, 3.6.1.-). Catalysed by nucleoside triphosphate diphosphatase: mazG (H4N61_08165); nucleoside triphosphate pyrophosphatase: H4N61_01820, H4N61_17280.
* UTP => UMP. UTP + H2O <=> UMP + Diphosphate (R00662, EC 3.6.1.9, 3.6.1.-). Catalysed by nucleoside triphosphate diphosphatase: mazG; nucleoside triphosphate pyrophosphatase: H4N61_01820, H4N61_17280.
* CTP => CMP. CTP + H2O <=> CMP + Diphosphate (R00515, EC 3.6.1.9, 3.6.1.-). Catalysed by nucleoside triphosphate diphosphatase: mazG; nucleoside triphosphate pyrophosphatase: H4N61_01820, H4N61_17280.
* Cytosine => Uracil. Cytosine + H2O <=> Uracil + Ammonia (R00974, EC 3.5.4.1). Catalysed by cytosine/creatinine deaminase: H4N61_07830.
* CMP => Cytidine. CMP + H2O <=> Cytidine + Orthophosphate (R00511, EC 3.1.3.5). Catalysed by 5'/3'-nucleotidase: surE; 5'-nucleotidase / UDP-sugar diphosphatase: H4N61_13205.
* CMP <=> CDP. ATP + CMP <=> ADP + CDP (R00512, EC 2.7.4.25). Catalysed by CMP/dCMP kinase: H4N61_17810.
* dCMP => Deoxycytidine. dCMP + H2O <=> Deoxycytidine + Orthophosphate (R01664, EC 3.1.3.5, 3.1.3.89). Catalysed by 5'/3'-nucleotidase: surE; 5'-nucleotidase: H4N61_02645; 5'-nucleotidase / UDP-sugar diphosphatase: H4N61_13205.
* dCMP <=> dCDP. ATP + dCMP <=> ADP + dCDP (R01665, EC 2.7.4.25). Catalysed by CMP/dCMP kinase: H4N61_17810.
* 2'-Deoxy-5-hydroxymethylcytidine-5'-diphosphate => 2'-Deoxy-5-hydroxymethylcytidine-5'-triphosphate. 2'-Deoxy-5-hydroxymethylcytidine-5'-diphosphate + ATP <=> 2'-Deoxy-5-hydroxymethylcytidine-5'-triphosphate + ADP (R00139, EC 2.7.4.6). Catalysed by nucleoside-diphosphate kinase: ndk.
* Deoxycytidine => Deoxyuridine. Deoxycytidine + H2O <=> Deoxyuridine + Ammonia (R02485, EC 3.5.4.5). Catalysed by cytidine deaminase: H4N61_01430.
* dCTP => dUTP. dCTP + H2O <=> dUTP + Ammonia (R02325, EC 3.5.4.13). Catalysed by dCTP deaminase: H4N61_01285.
* Cytidine => Uridine. Cytidine + H2O <=> Uridine + Ammonia (R01878, EC 3.5.4.5). Catalysed by cytidine deaminase: H4N61_01430.
* 5-Methylcytosine => Thymine. 5-Methylcytosine + H2O <=> Thymine + Ammonia (R01411, EC 3.5.4.1). Catalysed by cytosine/creatinine deaminase: H4N61_07830.
* 2',3'-Cyclic UMP => 3'-UMP. 2',3'-Cyclic UMP + H2O <=> 3'-UMP (R03538, EC 3.1.4.16). Catalysed by 2',3'-cyclic-nucleotide 2'-phosphodiesterase / 3'-nucleotidase: H4N61_12445; 2',3'-cyclic-nucleotide 2'-phosphodiesterase: H4N61_13940.
* 3'-UMP => Uridine. 3'-UMP + H2O <=> Uridine + Orthophosphate (R01877, EC 3.1.3.6). Catalysed by 2',3'-cyclic-nucleotide 2'-phosphodiesterase / 3'-nucleotidase: H4N61_12445; 5'/3'-nucleotidase: surE.
* 2',3'-Cyclic CMP => 3'-CMP. 2',3'-Cyclic CMP + H2O <=> 3'-CMP (R03929, EC 3.1.4.16). Catalysed by 2',3'-cyclic-nucleotide 2'-phosphodiesterase / 3'-nucleotidase: H4N61_12445; 2',3'-cyclic-nucleotide 2'-phosphodiesterase: H4N61_13940.
* 3'-CMP => Cytidine. 3'-CMP + H2O <=> Cytidine + Orthophosphate (R02370, EC 3.1.3.6). Catalysed by 2',3'-cyclic-nucleotide 2'-phosphodiesterase / 3'-nucleotidase: H4N61_12445; 5'/3'-nucleotidase: surE.

[Compounds on the reference map, across all species]
UDP; DNA; RNA; CMP; CTP; L-Glutamine; UTP; Urea; beta-Alanine; UMP; Uracil; CDP; 5-Phospho-alpha-D-ribose 1-diphosphate; Carbamoyl phosphate; Thymine; Thymidine; 3-Oxopropanoate; dCMP; Orotate; Uridine; (S)-Dihydroorotate; dTDP; dTMP; dUMP; Cytosine; Malonate; 5,6-Dihydrouracil; N-Carbamoyl-L-aspartate; dCTP; dTTP; dUTP; Cytidine; Deoxyuridine; 2-Deoxy-D-ribose 1-phosphate; dCDP; Barbiturate; Deoxycytidine; 3',5'-Cyclic CMP; 3-Hydroxypropanoate; Orotidine 5'-phosphate; Pseudouridine 5'-phosphate; (R)-3-Amino-2-methylpropanoate; dUDP; 3'-UMP; Carbamate; Pseudouridine; Methylmalonate; 2',3'-Cyclic CMP; 2',3'-Cyclic UMP; 5-Methylcytosine; 3-Ureidopropionate; 5-Hydroxymethyldeoxycytidylate; 5-Methylbarbiturate; 3'-CMP; P1,P4-Bis(5'-uridyl) tetraphosphate; 2'-Deoxy-5-hydroxymethylcytidine-5'-diphosphate; 2'-Deoxy-5-hydroxymethylcytidine-5'-triphosphate; 3-Oxo-3-ureidopropanoate; (Z)-3-Ureidoacrylate peracid; (Z)-3-Peroxyaminoacrylate; Aminoacrylate; Ureidoacrylate; 3-Oxo-3-ureidoisobutyrate; (R)-5,6-Dihydrothymine; (R)-3-Ureidoisobutyrate; 3',5'-Cyclic UMP

[Modules complete in this genome]
* Pyrimidine ribonucleotide biosynthesis, UMP => UDP/UTP,CDP/CTP (M00052)
* Deoxyribonucleotide biosynthesis, ADP/GDP/CDP/UDP => dATP/dGTP/dCTP/dUTP (M00053)
* Pyrimidine deoxyribonucleotide biosynthesis, UDP => dTTP (M00938)

[Related pathways]
* Pentose phosphate pathway; Arginine biosynthesis; Alanine, aspartate and glutamate metabolism; Valine, leucine and isoleucine degradation; beta-Alanine metabolism
